AGORA2 Pseudomonas putida W619: Glycerophospholipid metabolism (part 1 of 2)
Organism: Pseudomonas putida W619
182 reactions and 27 genes.
Reactions are grouped by the subsystem they have in other AGORA2 strains.

1. 14-methyl-hexa-decanoyl-ACP[acyl-carrier-protein] transferase, EC 2.3.1.180
   14-methyl-hexa-decanoyl-ACP + CoA <=> acyl carrier protein + fa12coa,Anteiso-C17:0 CoA Anteisoheptadecanoyl-CoA  (cytoplasm)
   Genes: PPUTW619_RS14540 or PPUTW619_RS07705
   MetaNetX MNXR53361

2. 2-methylbutanoyl-CoA[acyl-carrier-protein] transferase, EC 2.3.1.180
   2-methylbutanoyl-CoA(4-) + acyl carrier protein <=> 2-methylbutanoyl-ACP,2-methylbutyryl-ACP + CoA  (cytoplasm)
   Genes: PPUTW619_RS14540 or PPUTW619_RS07705
   MetaNetX MNXR53357

3. 12-methyl-tetra-decanoyl-ACP[acyl-carrier-protein] transferase, EC 2.3.1.180
   12-methyl-tetra-decanoyl-ACP + CoA <=> acyl carrier protein + fa4coa,Anteiso-C15:0 CoA Anteisopentadecanoyl-CoA  (cytoplasm)
   Genes: PPUTW619_RS14540 or PPUTW619_RS07705
   MetaNetX MNXR53360

4. 2-methylpropionyl-CoA[acyl-carrier-protein] transferase, EC 2.3.1.180
   acyl carrier protein + isobutyryl-CoA(4-) <=> 2-methylpropionyl-ACP,isobutyryl-ACP + CoA  (cytoplasm)
   Genes: PPUTW619_RS07705 or PPUTW619_RS14540
   MetaNetX MNXR53359

5. 14-methyl-pentadecanoyl-ACP[acyl-carrier-protein] transferase, EC 2.3.1.180
   14-methyl-pentadecanoyl-ACP + CoA <=> acyl carrier protein + fa6coa,Iso-C16:0 CoA Isohexadecanoyl-CoA  (cytoplasm)
   Genes: PPUTW619_RS14540 or PPUTW619_RS07705
   MetaNetX MNXR53365

6. 15-methyl-hexa-decanoyl-ACP[acyl-carrier-protein] transferase, EC 2.3.1.180
   15-methyl-hexa-decanoyl-ACP + CoA <=> acyl carrier protein + fa11coa, Iso-C17:0 CoA Isoheptadecanoyl-CoA  (cytoplasm)
   Genes: PPUTW619_RS14540 or PPUTW619_RS07705
   MetaNetX MNXR53363

7. 13-methyl-tetra-decanoyl-ACP[acyl-carrier-protein] transferase, EC 2.3.1.180
   13-methyl-tetra-decanoyl-ACP + CoA <=> acyl carrier protein + fa3coa,Iso-C15:0 CoA Isopentadecanoyl-CoA  (cytoplasm)
   Genes: PPUTW619_RS07705 or PPUTW619_RS14540
   MetaNetX MNXR53362

8. 12-methyl-tridecanoyl-ACP[acyl-carrier-protein] transferase, EC 2.3.1.180
   12-methyl-tridecanoyl-ACP + CoA <=> acyl carrier protein + fa1coa,Iso-C14:0 CoA Isotetradecanoyl-CoA  (cytoplasm)
   Genes: PPUTW619_RS14540 or PPUTW619_RS07705
   MetaNetX MNXR53364

9. 3-methylbutanoyl-CoA[acyl-carrier-protein] transferase, EC 2.3.1.180
   acyl carrier protein + Isovaleryl-CoA <=> 3-methylbutanoyl-ACP,isovaleryl-ACP + CoA  (cytoplasm)
   Genes: PPUTW619_RS07705 or PPUTW619_RS14540
   MetaNetX MNXR53358

10. hexadecanoyl-ACP[acyl-carrier-protein] transferase, EC 2.3.1.180
   CoA + Palmitoyl-ACP (n-C16:0ACP) <=> acyl carrier protein + Palmitoyl-CoA (n-C16:0CoA)  (cytoplasm)
   Genes: PPUTW619_RS14540 or PPUTW619_RS07705
   MetaNetX MNXR78083

11. stearyl-ACP[acyl-carrier-protein] transferase, EC 2.3.1.180
   CoA + Octadecanoyl-ACP (n-C18:0ACP) <=> acyl carrier protein + Stearoyl-CoA (n-C18:0CoA)  (cytoplasm)
   Genes: PPUTW619_RS14540 or PPUTW619_RS07705
   MetaNetX MNXR53368

12. tetradecanoyl-ACP[acyl-carrier-protein] transferase, EC 2.3.1.180
   CoA + Myristoyl-ACP (n-C14:0ACP) <=> acyl carrier protein + Tetradecanoyl-CoA (n-C14:0CoA)  (cytoplasm)
   Genes: PPUTW619_RS14540 or PPUTW619_RS07705
   MetaNetX MNXR53366

13. myristoyl-1-acylglycerol-3-phosphate O-acyltransferase, EC 2.3.1.51
   1-tetradecanoyl-sn-glycerol 3-phosphate + Tetradecanoyl-CoA (n-C14:0CoA) => CoA + 1,2-ditetradecanoyl-sn-glycerol 3-phosphate  (cytoplasm)
   Genes: PPUTW619_RS00380 or PPUTW619_RS04970 or PPUTW619_RS07315
   MetaNetX MNXR94333

14. CDP-diacylglycerol synthetase (n-C14:0), EC 2.7.7.41
   CTP + H+ + 1,2-ditetradecanoyl-sn-glycerol 3-phosphate => CDP-1,2-ditetradecanoylglycerol + Diphosphate  (cytoplasm)
   Genes: PPUTW619_RS20615
   MetaNetX MNXR82152

15. Phosphatidylglycerol synthase (n-C14:0), EC 2.7.8.5
   CDP-1,2-ditetradecanoylglycerol + Glycerol 3-phosphate => CMP + H+ + Phosphatidylglycerophosphate (ditetradecanoyl, n-C14:0)  (cytoplasm)
   Genes: PPUTW619_RS17005
   MetaNetX MNXR69693

16. phosphatidylglycerol phosphate phosphatase (n-C14:0), EC 3.1.3.27
   H2O + Phosphatidylglycerophosphate (ditetradecanoyl, n-C14:0) => Phosphatidylglycerol (ditetradecanoyl, n-C14:0) + phosphate  (cytoplasm)
   Genes: PPUTW619_RS02875
   MetaNetX MNXR94243

17. myristoyl-cardiolipin synthase, EC 2.7.8.-
   2 Phosphatidylglycerol (ditetradecanoyl, n-C14:0) <=> cardiolipin (tetratetradecanoyl, n-C14:0) + Glycerol  (cytoplasm)
   Genes: PPUTW619_RS13380 or PPUTW619_RS26085 or PPUTW619_RS00970 or PPUTW619_RS05000
   MetaNetX MNXR94338

18. palmitoyl-cardiolipin synthase, EC 2.7.8.-
   2 Phosphatidylglycerol (dihexadecanoyl, n-C16:0) <=> cardiolipin (tetrahexadecanoyl, n-C16:0) + Glycerol  (cytoplasm)
   Genes: PPUTW619_RS00970 or PPUTW619_RS05000 or PPUTW619_RS26085 or PPUTW619_RS13380
   MetaNetX MNXR80553

19. stearoyl-cardiolipin synthase, EC 2.7.8.-
   2 Phosphatidylglycerol (dioctadecanoyl, n-C18:0) <=> cardiolipin (tetraoctadecanoyl, n-C18:0) + Glycerol  (cytoplasm)
   Genes: PPUTW619_RS13380 or PPUTW619_RS26085 or PPUTW619_RS00970 or PPUTW619_RS05000
   MetaNetX MNXR80555

20. anteisopentadecanoyl-cardiolipin synthase, EC 2.7.8.-
   2 Phosphatidylglycerol (12-methyl-tetradecanoyl, anteiso-C15) <=> cardiolipin (12-methyl-tetradecanoyl, anteiso-C15) + Glycerol  (cytoplasm)
   Genes: PPUTW619_RS05000 or PPUTW619_RS00970 or PPUTW619_RS26085 or PPUTW619_RS13380
   MetaNetX MNXR80560

21. anteisoheptadecanoyl-cardiolipin synthase, EC 2.7.8.-
   2 Phosphatidylglycerol (14-methyl-hexadecanoyl, anteiso-C17) <=> cardiolipin (14-methyl-hexadecanoyl, anteiso-C17) + Glycerol  (cytoplasm)
   Genes: PPUTW619_RS00970 or PPUTW619_RS05000 or PPUTW619_RS26085 or PPUTW619_RS13380
   MetaNetX MNXR80557

22. isotetradecanoyl-cardiolipin synthase, EC 2.7.8.-
   2 Phosphatidylglycerol (12-methyltridecanoyl, iso-C14) <=> cardiolipin (12-methyl-tridecanoyl, iso-C14) + Glycerol  (cytoplasm)
   Genes: PPUTW619_RS05000 or PPUTW619_RS00970 or PPUTW619_RS26085 or PPUTW619_RS13380
   MetaNetX MNXR80558

23. isopentadecanoyl-cardiolipin synthase, EC 2.7.8.-
   2 Phosphatidylglycerol (13-methyltetradecanoyl, iso-C15) <=> cardiolipin (13-methyl-tetradecanoyl, iso-C15) + Glycerol  (cytoplasm)
   Genes: PPUTW619_RS13380 or PPUTW619_RS26085 or PPUTW619_RS00970 or PPUTW619_RS05000
   MetaNetX MNXR80559

24. isohexadecanoyl-cardiolipin synthase, EC 2.7.8.-
   2 Phosphatidylglycerol (14-methylpentadecanoyl, iso-C16) <=> cardiolipin (14-methyl-pentadecanoyl, iso-C16) + Glycerol  (cytoplasm)
   Genes: PPUTW619_RS26085 or PPUTW619_RS05000 or PPUTW619_RS00970 or PPUTW619_RS13380
   MetaNetX MNXR80561

25. isoheptadecanoyl-cardiolipin synthase, EC 2.7.8.-
   2 Phosphatidylglycerol (15-methyl-hexadecanoyl, iso-C17) <=> cardiolipin (15-methyl-hexadecanoyl, iso-C17) + Glycerol  (cytoplasm)
   Genes: PPUTW619_RS00970 or PPUTW619_RS05000 or PPUTW619_RS26085 or PPUTW619_RS13380
   MetaNetX MNXR80556

26. Glycerol dehydrogenase, EC 1.1.1.6
   Glycerol + NAD+ => glycerone + H+ + NADH  (cytoplasm)
   Genes: PPUTW619_RS08585
   MetaNetX MNXR69172

27. Glycerol Kinase, EC 2.7.1.30
   ATP + Glycerol => ADP + Glycerol 3-phosphate + H+  (cytoplasm)
   Genes: PPUTW619_RS05545
   Rhea 21647; KEGG R00847; MetaNetX MNXR100348

28. glycerol-3-phosphate acyltransferase (C12:0), EC 2.3.1.15
   Dodecanoyl-ACP (n-C12:0ACP) + Glycerol 3-phosphate => 1-acyl-sn-glycerol 3-phosphate(2-) + acyl carrier protein  (cytoplasm)
   Genes: PPUTW619_RS20720 or (PPUTW619_RS07700 and PPUTW619_RS24375)
   MetaNetX MNXR55513

29. 1-tetradecanoyl-sn-glycerol 3-phosphate O-acyltransferase (n-C12:0), EC 2.3.1.51
   1-acyl-sn-glycerol 3-phosphate(2-) + Dodecanoyl-ACP (n-C12:0ACP) => acyl carrier protein + 1,2-didodecanoyl-sn-glycerol 3-phosphate  (cytoplasm)
   Genes: PPUTW619_RS00380 or PPUTW619_RS04970 or PPUTW619_RS07315
   MetaNetX MNXR68311

30. CDP-diacylglycerol synthetase (n-C12:0), EC 2.7.7.41
   CTP + H+ + 1,2-didodecanoyl-sn-glycerol 3-phosphate => CDP-1,2-didodecanoylglycerol + Diphosphate  (cytoplasm)
   Genes: PPUTW619_RS20615
   MetaNetX MNXR68647

31. Phosphatidylglycerol synthase (n-C12:0), EC 2.7.8.5
   CDP-1,2-didodecanoylglycerol + Glycerol 3-phosphate => CMP + H+ + Phosphatidylglycerophosphate (didodecanoyl, n-C12:0)  (cytoplasm)
   Genes: PPUTW619_RS17005
   MetaNetX MNXR69692

32. phosphatidylglycerol phosphate phosphatase (n-C14:0), EC 3.1.3.27
   H2O + Phosphatidylglycerophosphate (didodecanoyl, n-C12:0) => Phosphatidylglycerol (didodecanoyl, n-C12:0) + phosphate  (cytoplasm)
   Genes: PPUTW619_RS02875
   MetaNetX MNXR69680

33. Phosphatidylserine syntase (n-C12:0), EC 2.7.8.8
   CDP-1,2-didodecanoylglycerol + L-serine => CMP + H+ + phosphatidylserine (didodecanoyl, n-C12:0)  (cytoplasm)
   Genes: PPUTW619_RS11345 or PPUTW619_RS03785
   MetaNetX MNXR69812

34. Phosphatidylserine decarboxylase (n-C12:0), EC 4.1.1.65
   H+ + phosphatidylserine (didodecanoyl, n-C12:0) => CO2 + phosphatidylethanolamine (didodecanoyl, n-C12:0)  (cytoplasm)
   Genes: PPUTW619_RS23785
   MetaNetX MNXR84034

35. Lysophospholipase L1 (2-acylglycerophosphotidate, n-C12:0), EC 3.1.1.5
   1-acyl-sn-glycerol 3-phosphate(2-) + H2O => laurate + Glycerol 3-phosphate + H+  (cytoplasm)
   Genes: PPUTW619_RS19440 or PPUTW619_RS01530
   MetaNetX MNXR3269

36. glycerol-3-phosphate acyltransferase (C14:0), EC 2.3.1.15
   Glycerol 3-phosphate + Myristoyl-ACP (n-C14:0ACP) => 1-tetradecanoyl-sn-glycerol 3-phosphate + acyl carrier protein  (cytoplasm)
   Genes: PPUTW619_RS20720 or (PPUTW619_RS07700 and PPUTW619_RS24375)
   MetaNetX MNXR69065

37. 1-tetradecanoyl-sn-glycerol 3-phosphate O-acyltransferase (n-C14:0), EC 2.3.1.51
   1-tetradecanoyl-sn-glycerol 3-phosphate + Myristoyl-ACP (n-C14:0ACP) => acyl carrier protein + 1,2-ditetradecanoyl-sn-glycerol 3-phosphate  (cytoplasm)
   Genes: PPUTW619_RS04970 or PPUTW619_RS07315 or PPUTW619_RS00380
   MetaNetX MNXR81582

38. Lysophospholipase L1 (2-acylglycerophosphotidate, n-C14:0), EC 3.1.1.5
   1-tetradecanoyl-sn-glycerol 3-phosphate + H2O => Glycerol 3-phosphate + H+ + tetradecanoate (n-C14:0)  (cytoplasm)
   Genes: PPUTW619_RS01530 or PPUTW619_RS19440
   MetaNetX MNXR3270

39. glycerol-3-phosphate acyltransferase (C14:1), EC 2.3.1.15
   Glycerol 3-phosphate + cis-tetradec-7-enoyl-[acyl-carrier protein] (n-C14:1) => 1-tetradec-7-enoyl-sn-glycerol 3-phosphate + acyl carrier protein  (cytoplasm)
   Genes: PPUTW619_RS20720 or (PPUTW619_RS07700 and PPUTW619_RS24375)
   MetaNetX MNXR69066

40. 1-tetradec-7-enoyl-sn-glycerol 3-phosphate O-acyltransferase (n-C14:1), EC 2.3.1.51
   1-tetradec-7-enoyl-sn-glycerol 3-phosphate + cis-tetradec-7-enoyl-[acyl-carrier protein] (n-C14:1) => acyl carrier protein + 1,2-ditetradec-7-enoyl-sn-glycerol 3-phosphate  (cytoplasm)
   Genes: PPUTW619_RS04970 or PPUTW619_RS07315 or PPUTW619_RS00380
   MetaNetX MNXR68313

41. CDP-diacylglycerol synthetase (n-C14:1), EC 2.7.7.41
   CTP + H+ + 1,2-ditetradec-7-enoyl-sn-glycerol 3-phosphate => CDP-1,2-ditetradec-7-enoylglycerol + Diphosphate  (cytoplasm)
   Genes: PPUTW619_RS20615
   MetaNetX MNXR68649

42. Phosphatidylglycerol synthase (n-C14:1), EC 2.7.8.5
   CDP-1,2-ditetradec-7-enoylglycerol + Glycerol 3-phosphate => CMP + H+ + Phosphatidylglycerophosphate (ditetradec-7-enoyl, n-C14:1)  (cytoplasm)
   Genes: PPUTW619_RS17005
   MetaNetX MNXR69694

43. phosphatidylglycerol phosphate phosphatase (n-C14:1), EC 3.1.3.27
   H2O + Phosphatidylglycerophosphate (ditetradec-7-enoyl, n-C14:1) => Phosphatidylglycerol (ditetradec-7-enoyl, n-C14:1) + phosphate  (cytoplasm)
   Genes: PPUTW619_RS02875
   MetaNetX MNXR94244

44. Phosphatidylserine syntase (n-C14:1), EC 2.7.8.8
   CDP-1,2-ditetradec-7-enoylglycerol + L-serine => CMP + H+ + phosphatidylserine (ditetradec-7-enoyl, n-C14:1)  (cytoplasm)
   Genes: PPUTW619_RS03785 or PPUTW619_RS11345
   MetaNetX MNXR69814

45. Phosphatidylserine decarboxylase (n-C14:1), EC 4.1.1.65
   H+ + phosphatidylserine (ditetradec-7-enoyl, n-C14:1) => CO2 + phosphatidylethanolamine (ditetradec-7-enoyl, n-C14:1)  (cytoplasm)
   Genes: PPUTW619_RS23785
   MetaNetX MNXR94266

46. Lysophospholipase L1 (2-acylglycerophosphotidate, n-C14:1), EC 3.1.1.5
   1-tetradec-7-enoyl-sn-glycerol 3-phosphate + H2O => Glycerol 3-phosphate + H+ + tetradecenoate (n-C14:1)  (cytoplasm)
   Genes: PPUTW619_RS19440 or PPUTW619_RS01530
   MetaNetX MNXR69333

47. glycerol-3-phosphate acyltransferase (C16:0), EC 2.3.1.15
   Glycerol 3-phosphate + Palmitoyl-ACP (n-C16:0ACP) => 1-hexadecanoyl-sn-glycerol 3-phosphate + acyl carrier protein  (cytoplasm)
   Genes: PPUTW619_RS20720 or (PPUTW619_RS07700 and PPUTW619_RS24375)
   MetaNetX MNXR69067

48. palmitoyl-1-acylglycerol-3-phosphate O-acyltransferase, EC 2.3.1.51
   1-hexadecanoyl-sn-glycerol 3-phosphate + Palmitoyl-CoA (n-C16:0CoA) => CoA + 1,2-dihexadecanoyl-sn-glycerol 3-phosphate  (cytoplasm)
   Genes: PPUTW619_RS07315 or PPUTW619_RS04970 or PPUTW619_RS00380
   MetaNetX MNXR94332

49. CDP-diacylglycerol synthetase (n-C16:0), EC 2.7.7.41
   CTP + H+ + 1,2-dihexadecanoyl-sn-glycerol 3-phosphate => CDP-1,2-dihexadecanoylglycerol + Diphosphate  (cytoplasm)
   Genes: PPUTW619_RS20615
   MetaNetX MNXR82153

50. Phosphatidylglycerol synthase (n-C16:0), EC 2.7.8.5
   CDP-1,2-dihexadecanoylglycerol + Glycerol 3-phosphate => CMP + H+ + Phosphatidylglycerophosphate (dihexadecanoyl, n-C16:0)  (cytoplasm)
   Genes: PPUTW619_RS17005
   MetaNetX MNXR69695

51. phosphatidylglycerol phosphate phosphatase (n-C16:0), EC 3.1.3.27
   H2O + Phosphatidylglycerophosphate (dihexadecanoyl, n-C16:0) => Phosphatidylglycerol (dihexadecanoyl, n-C16:0) + phosphate  (cytoplasm)
   Genes: PPUTW619_RS02875
   MetaNetX MNXR69683

52. Phosphatidylserine syntase (n-C16:0), EC 2.7.8.8
   CDP-1,2-dihexadecanoylglycerol + L-serine => CMP + H+ + phosphatidylserine (dihexadecanoyl, n-C16:0)  (cytoplasm)
   Genes: PPUTW619_RS03785 or PPUTW619_RS11345
   MetaNetX MNXR69815

53. Phosphatidylserine decarboxylase (n-C16:0), EC 4.1.1.65
   H+ + phosphatidylserine (dihexadecanoyl, n-C16:0) => CO2 + phosphatidylethanolamine (dihexadecanoyl, n-C16:0)  (cytoplasm)
   Genes: PPUTW619_RS23785
   MetaNetX MNXR69804

54. 1-hexadecanoyl-sn-glycerol 3-phosphate O-acyltransferase (n-C16:0), EC 2.3.1.51
   1-hexadecanoyl-sn-glycerol 3-phosphate + Palmitoyl-ACP (n-C16:0ACP) => acyl carrier protein + 1,2-dihexadecanoyl-sn-glycerol 3-phosphate  (cytoplasm)
   Genes: PPUTW619_RS00380 or PPUTW619_RS04970 or PPUTW619_RS07315
   MetaNetX MNXR81583

55. Lysophospholipase L1 (2-acylglycerophosphotidate, n-C16:0), EC 3.1.1.5
   1-hexadecanoyl-sn-glycerol 3-phosphate + H2O => Glycerol 3-phosphate + H+ + Hexadecanoate (n-C16:0)  (cytoplasm)
   Genes: PPUTW619_RS01530 or PPUTW619_RS19440
   MetaNetX MNXR69334

56. glycerol-3-phosphate acyltransferase (C16:1), EC 2.3.1.15
   Glycerol 3-phosphate + cis-hexadec-9-enoyl-[acyl-carrier protein] (n-C16:1) => 1-hexadec-9-enoyl-sn-glycerol 3-phosphate + acyl carrier protein  (cytoplasm)
   Genes: PPUTW619_RS20720 or (PPUTW619_RS24375 and PPUTW619_RS07700)
   MetaNetX MNXR82925

57. 1-hexadec-7-enoyl-sn-glycerol 3-phosphate O-acyltransferase (n-C16:1), EC 2.3.1.51
   1-hexadec-9-enoyl-sn-glycerol 3-phosphate + cis-hexadec-9-enoyl-[acyl-carrier protein] (n-C16:1) => acyl carrier protein + 1,2-dihexadec-9-enoyl-sn-glycerol 3-phosphate  (cytoplasm)
   Genes: PPUTW619_RS07315 or PPUTW619_RS04970 or PPUTW619_RS00380
   MetaNetX MNXR81585

58. CDP-diacylglycerol synthetase (n-C16:1), EC 2.7.7.41
   CTP + H+ + 1,2-dihexadec-9-enoyl-sn-glycerol 3-phosphate => CDP-1,2-dihexadec-9-enoylglycerol + Diphosphate  (cytoplasm)
   Genes: PPUTW619_RS20615
   MetaNetX MNXR68652

59. Phosphatidylglycerol synthase (n-C16:1), EC 2.7.8.5
   CDP-1,2-dihexadec-9-enoylglycerol + Glycerol 3-phosphate => CMP + H+ + Phosphatidylglycerophosphate (dihexadec-9-enoyl, n-C16:1)  (cytoplasm)
   Genes: PPUTW619_RS17005
   MetaNetX MNXR69697

60. phosphatidylglycerol phosphate phosphatase (n-C16:1), EC 3.1.3.27
   H2O + Phosphatidylglycerophosphate (dihexadec-9-enoyl, n-C16:1) => Phosphatidylglycerol (dihexadec-9-enoyl, n-C16:1) + phosphate  (cytoplasm)
   Genes: PPUTW619_RS02875
   MetaNetX MNXR69685

61. Phosphatidylserine syntase (n-C16:1), EC 2.7.8.8
   CDP-1,2-dihexadec-9-enoylglycerol + L-serine => CMP + H+ + phosphatidylserine (dihexadec-9-enoyl, n-C16:1)  (cytoplasm)
   Genes: PPUTW619_RS11345 or PPUTW619_RS03785
   MetaNetX MNXR69816

62. Phosphatidylserine decarboxylase (n-C16:1), EC 4.1.1.65
   H+ + phosphatidylserine (dihexadec-9-enoyl, n-C16:1) => CO2 + phosphatidylethanolamine (dihexadec-9enoyl, n-C16:1)  (cytoplasm)
   Genes: PPUTW619_RS23785
   MetaNetX MNXR84036

63. Lysophospholipase L1 (2-acylglycerophosphotidate, n-C16:1), EC 3.1.1.5
   1-hexadec-9-enoyl-sn-glycerol 3-phosphate + H2O => Glycerol 3-phosphate + H+ + Hexadecenoate (n-C16:1)  (cytoplasm)
   Genes: PPUTW619_RS19440 or PPUTW619_RS01530
   MetaNetX MNXR80380

64. glycerol-3-phosphate acyltransferase (C18:0), EC 2.3.1.15
   Glycerol 3-phosphate + Octadecanoyl-ACP (n-C18:0ACP) => 1-octadecanoyl-sn-glycerol 3-phosphate + acyl carrier protein  (cytoplasm)
   Genes: PPUTW619_RS20720 or (PPUTW619_RS07700 and PPUTW619_RS24375)
   MetaNetX MNXR82926

65. stearoyl-1-acylglycerol-3-phosphate O-acyltransferase, EC 2.3.1.51
   1-octadecanoyl-sn-glycerol 3-phosphate + Stearoyl-CoA (n-C18:0CoA) => CoA + 1,2-dioctadecanoyl-sn-glycerol 3-phosphate  (cytoplasm)
   Genes: PPUTW619_RS00380 or PPUTW619_RS07315 or PPUTW619_RS04970
   MetaNetX MNXR94334

66. CDP-diacylglycerol synthetase (n-C18:0), EC 2.7.7.41
   CTP + H+ + 1,2-dioctadecanoyl-sn-glycerol 3-phosphate => CDP-1,2-dioctadecanoylglycerol + Diphosphate  (cytoplasm)
   Genes: PPUTW619_RS20615
   MetaNetX MNXR82154

67. Phosphatidylglycerol synthase (n-C18:0), EC 2.7.8.5
   CDP-1,2-dioctadecanoylglycerol + Glycerol 3-phosphate => CMP + H+ + Phosphatidylglycerophosphate (dioctadecanoyl, n-C18:0)  (cytoplasm)
   Genes: PPUTW619_RS17005
   MetaNetX MNXR69698

68. phosphatidylglycerol phosphate phosphatase (n-C18:0), EC 3.1.3.27
   H2O + Phosphatidylglycerophosphate (dioctadecanoyl, n-C18:0) => Phosphatidylglycerol (dioctadecanoyl, n-C18:0) + phosphate  (cytoplasm)
   Genes: PPUTW619_RS02875
   MetaNetX MNXR69686

69. Phosphatidylserine syntase (n-C18:0), EC 2.7.8.8
   CDP-1,2-dioctadecanoylglycerol + L-serine => CMP + H+ + phosphatidylserine (dioctadecanoyl, n-C18:0)  (cytoplasm)
   Genes: PPUTW619_RS03785 or PPUTW619_RS11345
   MetaNetX MNXR69817

70. Phosphatidylserine decarboxylase (n-C18:0), EC 4.1.1.65
   H+ + phosphatidylserine (dioctadecanoyl, n-C18:0) => CO2 + phosphatidylethanolamine (dioctadecanoyl, n-C18:0)  (cytoplasm)
   Genes: PPUTW619_RS23785
   MetaNetX MNXR69806

71. 1-octadecanoyl-sn-glycerol 3-phosphate O-acyltransferase (n-C18:0), EC 2.3.1.51
   1-octadecanoyl-sn-glycerol 3-phosphate + Octadecanoyl-ACP (n-C18:0ACP) => acyl carrier protein + 1,2-dioctadecanoyl-sn-glycerol 3-phosphate  (cytoplasm)
   Genes: PPUTW619_RS07315 or PPUTW619_RS04970 or PPUTW619_RS00380
   MetaNetX MNXR81586

72. Lysophospholipase L1 (2-acylglycerophosphotidate, n-C18:0), EC 3.1.1.5
   1-octadecanoyl-sn-glycerol 3-phosphate + H2O => Glycerol 3-phosphate + H+ + octadecanoate (n-C18:0)  (cytoplasm)
   Genes: PPUTW619_RS01530 or PPUTW619_RS19440
   MetaNetX MNXR69336

73. glycerol-3-phosphate acyltransferase (C18:1), EC 2.3.1.15
   Glycerol 3-phosphate + cis-octadec-11-enoyl-[acyl-carrier protein] (n-C18:1) => 1-octadec-11-enoyl-sn-glycerol 3-phosphate + acyl carrier protein  (cytoplasm)
   Genes: PPUTW619_RS20720 or (PPUTW619_RS07700 and PPUTW619_RS24375)
   MetaNetX MNXR82928

74. 1-octadec-7-enoyl-sn-glycerol 3-phosphate O-acyltransferase (n-C18:1), EC 2.3.1.51
   1-octadec-11-enoyl-sn-glycerol 3-phosphate + cis-octadec-11-enoyl-[acyl-carrier protein] (n-C18:1) => acyl carrier protein + 1,2-dioctadec-11-enoyl-sn-glycerol 3-phosphate  (cytoplasm)
   Genes: PPUTW619_RS04970 or PPUTW619_RS07315 or PPUTW619_RS00380
   MetaNetX MNXR81588

75. CDP-diacylglycerol synthetase (n-C18:1), EC 2.7.7.41
   CTP + H+ + 1,2-dioctadec-11-enoyl-sn-glycerol 3-phosphate => CDP-1,2-dioctadec-11-enoylglycerol + Diphosphate  (cytoplasm)
   Genes: PPUTW619_RS20615
   MetaNetX MNXR68654

76. Phosphatidylglycerol synthase (n-C18:1), EC 2.7.8.5
   CDP-1,2-dioctadec-11-enoylglycerol + Glycerol 3-phosphate => CMP + H+ + Phosphatidylglycerophosphate (dioctadec-11-enoyl, n-C18:1)  (cytoplasm)
   Genes: PPUTW619_RS17005
   MetaNetX MNXR69699

77. phosphatidylglycerol phosphate phosphatase (n-C18:1), EC 3.1.3.27
   H2O + Phosphatidylglycerophosphate (dioctadec-11-enoyl, n-C18:1) => Phosphatidylglycerol (dioctadec-11-enoyl, n-C18:1) + phosphate  (cytoplasm)
   Genes: PPUTW619_RS02875
   MetaNetX MNXR69687

78. Phosphatidylserine syntase (n-C18:1), EC 2.7.8.8
   CDP-1,2-dioctadec-11-enoylglycerol + L-serine => CMP + H+ + phosphatidylserine (dioctadec-11-enoyl, n-C18:1)  (cytoplasm)
   Genes: PPUTW619_RS11345 or PPUTW619_RS03785
   MetaNetX MNXR69818

79. Phosphatidylserine decarboxylase (n-C18:1), EC 4.1.1.65
   H+ + phosphatidylserine (dioctadec-11-enoyl, n-C18:1) => CO2 + phosphatidylethanolamine (dioctadec-11-enoyl, n-C18:1)  (cytoplasm)
   Genes: PPUTW619_RS23785
   MetaNetX MNXR69807

80. Lysophospholipase L1 (2-acylglycerophosphotidate, n-C18:1), EC 3.1.1.5
   1-octadec-11-enoyl-sn-glycerol 3-phosphate + H2O => Glycerol 3-phosphate + H+ + octadecenoate (n-C18:1)  (cytoplasm)
   Genes: PPUTW619_RS19440 or PPUTW619_RS01530
   MetaNetX MNXR69337

81. anteisopentadecanoyl-glycerol-3-phosphate O-acyltransferase, EC 2.3.1.15
   fa4coa,Anteiso-C15:0 CoA Anteisopentadecanoyl-CoA + Glycerol 3-phosphate + H+ => 1-anteisopentadecanoyl-sn-glycerol 3-phosphate (12-methyl-tetradecanoyl, anteiso-C15) + CoA  (cytoplasm)
   Genes: PPUTW619_RS20720 or (PPUTW619_RS24375 and PPUTW619_RS07700)
   MetaNetX MNXR28666

82. anteisopentadecanoyl-1-acylglycerol-3-phosphate O-acyltransferase, EC 2.3.1.51
   1-anteisopentadecanoyl-sn-glycerol 3-phosphate (12-methyl-tetradecanoyl, anteiso-C15) + fa4coa,Anteiso-C15:0 CoA Anteisopentadecanoyl-CoA => CoA + H+ + 1,2-dianteisopentadecanoyl-sn-glycerol 3-phosphate (12-methyl-tetradecanoyl, anteiso-C15)  (cytoplasm)
   Genes: PPUTW619_RS07315 or PPUTW619_RS04970 or PPUTW619_RS00380
   MetaNetX MNXR28675

83. anteisopentadecanoyl-phosphatidate cytidylyltransferase, EC 2.7.7.41
   CTP + H+ + 1,2-dianteisopentadecanoyl-sn-glycerol 3-phosphate (12-methyl-tetradecanoyl, anteiso-C15) => CDP-1,2-dianteisopentadecanoylglycerol (12-methyl-tetradecanoyl, anteiso-C15) + Diphosphate  (cytoplasm)
   Genes: PPUTW619_RS20615
   MetaNetX MNXR80505

84. anteisopentadecanoyl-CDPdiacylglycerolsn-glycerol-3-phosphate 3-phosphatidyltransferase, EC 2.7.8.5
   CDP-1,2-dianteisopentadecanoylglycerol (12-methyl-tetradecanoyl, anteiso-C15) + Glycerol 3-phosphate => CMP + H+ + Phosphatidylglycerophosphate (12-methyl-tetradecanoyl, anteiso-C15)  (cytoplasm)
   Genes: PPUTW619_RS17005
   MetaNetX MNXR28720

85. anteisopentadecanoyl-Phosphatidylglycerophosphate phosphohydrolase, EC 3.1.3.27
   H2O + Phosphatidylglycerophosphate (12-methyl-tetradecanoyl, anteiso-C15) => Phosphatidylglycerol (12-methyl-tetradecanoyl, anteiso-C15) + phosphate  (cytoplasm)
   Genes: PPUTW619_RS02875
   MetaNetX MNXR28726

86. anteisopentadecanoyl-CDPdiacylglycerol-serine O-phosphatidyltransferase, EC 2.7.8.8
   CDP-1,2-dianteisopentadecanoylglycerol (12-methyl-tetradecanoyl, anteiso-C15) + L-serine => CMP + H+ + Phosphatidylserine (12-methyl-tetradecanoyl, anteiso-C15)  (cytoplasm)
   Genes: PPUTW619_RS11345 or PPUTW619_RS03785
   MetaNetX MNXR28687

87. anteisopentadecanoyl-phosphatidylserine decarboxylase, EC 4.1.1.65
   H+ + Phosphatidylserine (12-methyl-tetradecanoyl, anteiso-C15) => CO2 + Phosphatidylethanolamine (12-methyl-tetradecanoyl, anteiso-C15)  (cytoplasm)
   Genes: PPUTW619_RS23785
   MetaNetX MNXR28693

88. anteisoheptadecanoyl-glycerol-3-phosphate O-acyltransferase, EC 2.3.1.15
   fa12coa,Anteiso-C17:0 CoA Anteisoheptadecanoyl-CoA + Glycerol 3-phosphate => 1-anteisoheptadecanoyl-sn-glycerol 3-phosphate (14-methyl-hexadecanoyl, anteiso-C17) + CoA  (cytoplasm)
   Genes: PPUTW619_RS20720 or (PPUTW619_RS24375 and PPUTW619_RS07700)
   MetaNetX MNXR28663

89. anteisoheptadecanoyl-1-acylglycerol-3-phosphate O-acyltransferase, EC 2.3.1.51
   1-anteisoheptadecanoyl-sn-glycerol 3-phosphate (14-methyl-hexadecanoyl, anteiso-C17) + fa12coa,Anteiso-C17:0 CoA Anteisoheptadecanoyl-CoA => CoA + 1,2-dianteisoheptadecanoyl-sn-glycerol 3-phosphate (14-methyl-hexadecanoyl, anteiso-C17)  (cytoplasm)
   Genes: PPUTW619_RS04970 or PPUTW619_RS07315 or PPUTW619_RS00380
   MetaNetX MNXR28671

90. anteisoheptadecanoyl-phosphatidate cytidylyltransferase, EC 2.7.7.41
   CTP + H+ + 1,2-dianteisoheptadecanoyl-sn-glycerol 3-phosphate (14-methyl-hexadecanoyl, anteiso-C17) => CDP-1,2-dianteisoheptadecanoylglycerol (14-methyl-hexadecanoyl, anteiso-C17) + Diphosphate  (cytoplasm)
   Genes: PPUTW619_RS20615
   MetaNetX MNXR80502

91. anteisoheptadecanoyl-CDPdiacylglycerolsn-glycerol-3-phosphate 3-phosphatidyltransferase, EC 2.7.8.5
   CDP-1,2-dianteisoheptadecanoylglycerol (14-methyl-hexadecanoyl, anteiso-C17) + Glycerol 3-phosphate => CMP + H+ + Phosphatidylglycerophosphate (14-methyl-hexadecanoyl, anteiso-C17)  (cytoplasm)
   Genes: PPUTW619_RS17005
   MetaNetX MNXR28717

92. anteisoheptadecanoyl-Phosphatidylglycerophosphate phosphohydrolase, EC 3.1.3.27
   H2O + Phosphatidylglycerophosphate (14-methyl-hexadecanoyl, anteiso-C17) => Phosphatidylglycerol (14-methyl-hexadecanoyl, anteiso-C17) + phosphate  (cytoplasm)
   Genes: PPUTW619_RS02875
   MetaNetX MNXR28723